Cardiolipin Biosynthesis CL(8:0/12:0/19:0/23:0) (SMP0227178)

Organism: Homo sapiens
Category: Metabolite Pathway / Metabolic

Summary:
Cardiolipin (CL) is an important component of the inner mitochondrial membrane where it constitutes about 20% of the total lipid composition. It is essential for the optimal function of numerous enzymes that are involved in mitochondrial energy metabolism (Wikipedia). Cardiolipin biosynthesis occurs mainly in the mitochondria, but there also exists an alternative synthesis route for CDP-diacylglycerol that takes place in the endoplasmic reticulum. This second route may supplement this pathway. All membrane-localized enzymes are coloured dark green in the image. First, dihydroxyacetone phosphate (or glycerone phosphate) from glycolysis is used by the cytosolic enzyme glycerol-3-phosphate dehydrogenase [NAD(+)] to synthesize sn-glycerol 3-phosphate. Second, the mitochondrial outer membrane enzyme glycerol-3-phosphate acyltransferase esterifies an acyl-group to the sn-1 position of sn-glycerol 3-phosphate to form 1-acyl-sn-glycerol 3-phosphate (lysophosphatidic acid or LPA). Third, the enzyme 1-acyl-sn-glycerol-3-phosphate acyltransferase converts LPA into phosphatidic acid (PA or 1,2-diacyl-sn-glycerol 3-phosphate) by esterifying an acyl-group to the sn-2 position of the glycerol backbone. PA is then transferred to the inner mitochondrial membrane to continue cardiolipin synthesis. Fourth, magnesium-dependent phosphatidate cytidylyltransferase catalyzes the conversion of PA into CDP-diacylglycerol. Fifth, CDP-diacylglycerol--glycerol-3-phosphate 3-phosphatidyltransferase synthesizes phosphatidylglycerophosphate (PGP). Sixth, phosphatidylglycerophosphatase and protein-tyrosine phosphatase dephosphorylates PGP to form phosphatidylglycerol (PG). Last, cardiolipin synthase catalyzes the synthesis of cardiolipin by transferring a phosphatidyl group from a second CDP-diacylglycerol to PG. It requires a divalent metal cation cofactor.

References:
PMID 16678169, PMID 21173190, PMID 22409430, PMID 18238778, PMID 24549054, PMID 7772607, PMID 14702039, PMID 17974005